One subsystem of reduced_model_S10 (LewisLabUCSD/iCHO3K), a genome-scale metabolic model of an organism or community that the file does not name: 10 reactions and 17 genes.

- h2o + lactose ⇌ d-glucose + d-galactose in the cytosol. GapFill-R01100, encoded by Lct.
- atp c10h12n5o13p3 + d-galactose → proton + adp c10h12n5o10p2 + alpha-d-galactose 1-phosphate in the cytosol. galactokinase, encoded by Galk1 or Galk2.
- proton + Uridine 5'-triphosphate + alpha-d-galactose 1-phosphate ⇌ diphosphate + udpgalactose in the cytosol. BiGGRxn35 (EC 2.7.7.10, 2.7.7.64), encoded by Galt.
- udpglucose ⇌ udpgalactose in the cytosol. UDPglucose 4-epimerase (EC 5.1.3.2), encoded by Gale or LOC100759306.
- udpglucose + alpha-d-galactose 1-phosphate ⇌ d-glucose 1-phosphate + udpgalactose in the cytosol. UDPglucose--hexose-1-phosphate uridylyltransferase (EC 2.7.7.12), encoded by Galt.
- proton + Uridine 5'-triphosphate + d-glucose 1-phosphate ⇌ diphosphate + udpglucose in the cytosol. UTP-glucose-1-phosphate uridylyltransferase, encoded by Ugp2.
- proton + nicotinamide adenine dinucleotide phosphate - reduced + d-galactose ⇌ nicotinamide adenine dinucleotide phosphate + galactitol in the cytosol. D-Galactose:NADP+ 1-oxidoreductase (EC 1.1.1.21), encoded by Akr1b1 or Akr1b8 or Akr1a1.
- h2o + lactose c12h22o11 → d-galactose + d-glucose in the extracellular space. b-galactosidase, extracellular (EC 3.2.1.108, 3.2.1.23), encoded by Lct or Glb1.
- h2o + lactose → d-galactose + d-glucose in the lysosome. b-galactosidase,lysosomal (EC 3.2.1.108, 3.2.1.23), encoded by (Ctsa and Glb1 and Galns and Neu1) or (Ctsa and Glb1).
- udpgalactose + d-glucose → proton + udp c9h11n2o12p2 + lactose c12h22o11 in the Golgi apparatus. UDPgalactose:D-glucose 4-beta-D-galactosyltransferase, Golgi apparatus (EC 2.4.1.22), encoded by (B4galt1 and Lalba) or (B4galt2 and Lalba).

Genes: Galk1, Galk2, Akr1b1, Akr1b8, Akr1a1, Galt, Ugp2, Lct, Glb1, Ctsa, Galns, Neu1, Gale, LOC100759306, B4galt1, Lalba, B4galt2

Subsystem: GALACTOSE METABOLISM